Cardiolipin Biosynthesis CL(i-15:0/17:0/i-21:0/i-21:0) (SMP0237789)

Organism: Homo sapiens
Category: Metabolite Pathway / Metabolic

Description:
Cardiolipin (CL) is an important component of the inner mitochondrial membrane where it constitutes about 20% of the total lipid composition. It is essential for the optimal function of numerous enzymes that are involved in mitochondrial energy metabolism (Wikipedia). Cardiolipin biosynthesis occurs mainly in the mitochondria, but there also exists an alternative synthesis route for CDP-diacylglycerol that takes place in the endoplasmic reticulum. This second route may supplement this pathway. All membrane-localized enzymes are coloured dark green in the image. First, dihydroxyacetone phosphate (or glycerone phosphate) from glycolysis is used by the cytosolic enzyme glycerol-3-phosphate dehydrogenase [NAD(+)] to synthesize sn-glycerol 3-phosphate. Second, the mitochondrial outer membrane enzyme glycerol-3-phosphate acyltransferase esterifies an acyl-group to the sn-1 position of sn-glycerol 3-phosphate to form 1-acyl-sn-glycerol 3-phosphate (lysophosphatidic acid or LPA). Third, the enzyme 1-acyl-sn-glycerol-3-phosphate acyltransferase converts LPA into phosphatidic acid (PA or 1,2-diacyl-sn-glycerol 3-phosphate) by esterifying an acyl-group to the sn-2 position of the glycerol backbone. PA is then transferred to the inner mitochondrial membrane to continue cardiolipin synthesis. Fourth, magnesium-dependent phosphatidate cytidylyltransferase catalyzes the conversion of PA into CDP-diacylglycerol. Fifth, CDP-diacylglycerol--glycerol-3-phosphate 3-phosphatidyltransferase synthesizes phosphatidylglycerophosphate (PGP). Sixth, phosphatidylglycerophosphatase and protein-tyrosine phosphatase dephosphorylates PGP to form phosphatidylglycerol (PG). Last, cardiolipin synthase catalyzes the synthesis of cardiolipin by transferring a phosphatidyl group from a second CDP-diacylglycerol to PG. It requires a divalent metal cation cofactor.

Reactions among these elements:
1. Dihydroxyacetone phosphate + NADH => Glycerol 3-phosphate + NAD; catalyst: Glycerol-3-phosphate dehydrogenase [NAD(+)], cytoplasmic (GPD1)
2. Isopentadecanoyl-CoA + Glycerol 3-phosphate => Coenzyme A + LysoPA(i-15:0/0:0); catalyst: Glycerol-3-phosphate acyltransferase

Proteins:
Glycerol-3-phosphate dehydrogenase [NAD(+)], cytoplasmic (GPD1, P21695); 1-Acyl-sn-glycerol-3-phosphate acyltransferase epsilon (AGPAT5, Q9NUQ2); Phosphatidate cytidylyltransferase 2 (CDS2, O95674); CDP-diacylglycerol--glycerol-3-phosphate 3-phosphatidyltransferase, mitochondrial (PGS1, Q32NB8); Phosphatidylglycerophosphatase and protein-tyrosine phosphatase 1 (PTPMT1, Q8WUK0); Cardiolipin synthase (CRLS1, Q9UJA2); Glycerol-3-phosphate acyltransferase

Genes in the diagram:
GPAM

Metabolites:
CDP-DG(i-21:0/i-21:0); Coenzyme A; Cytidine monophosphate; Cytidine triphosphate; Dihydroxyacetone phosphate; Glycerol 3-phosphate; Heptadecanoyl-CoA; Hydrogen Ion; Isopentadecanoyl-CoA; LysoPA(i-15:0/0:0); NAD; NADH; PG(16:0/16:0); Phosphate; Pyrophosphate; Water

References:
PMID 16678169, PMID 21173190, PMID 22409430, PMID 16460752, PMID 24549054, PMID 7772607, PMID 14702039, PMID 17974005